Cardiolipin Biosynthesis CL(10:0/16:0/16:0/24:1(9Z)) (PW005175)

Organism: Saccharomyces cerevisiae S288C
Source: YMDB

Reactions of these enzymes among the pathway's metabolites:
1. PA(10:0/16:0) + Hydrogen Ion + Cytidine triphosphate => Pyrophosphate + CDP-DG(10:0/16:0); enzyme: Phosphatidate cytidylyltransferase (CDS1), Phosphatidate cytidylyltransferase, mitochondrial (TAM41)
2. CDP-DG(10:0/16:0) + Glycerol 3-phosphate => PGP(16:0/16:0) + Hydrogen Ion + Cytidine monophosphate; enzyme: CDP-diacylglycerol--glycerol-3-phosphate 3-phosphatidyltransferase (PGS1)
3. PGP(16:0/16:0) + water => phosphate + PG(16:0/16:0); enzyme: Phosphatidylglycerophosphatase GEP4, mitochondrial (GEP4)
4. PG(16:0/16:0) + CDP-DG(16:0/24:1(9Z)) => Cytidine monophosphate + Hydrogen Ion + CL(10:0/16:0/16:0/24:1(9Z)); enzyme: Cardiolipin synthase (CRD1)
5. CL(10:0/16:0/16:0/24:1(9Z)) => 1-MLCL(0:0/10:0/16:0/16:0); enzyme: Cld1p (N1P9W4)
6. 2-MLCL(10:0/16:0/16:0/0:0) => CL(10:0/16:0/16:0/24:1(9Z)); enzyme: Taz1p (N1NWI7)

Proteins:
Probable 1-acyl-sn-glycerol-3-phosphate acyltransferase (SLC1, YDL052C, P33333); Glycerol-3-phosphate O-acyltransferase 1 (GPT1, YBL011W, P32784); Glycerol-3-phosphate O-acyltransferase 2 (GPT2, YKR067W, P36148); Lysophospholipid acyltransferase (ALE1, YOR175C, Q08548); CDP-diacylglycerol--glycerol-3-phosphate 3-phosphatidyltransferase (PGS1, YCL004W, P25578); Phosphatidate cytidylyltransferase (CDS1, YBR029C, P38221); Cardiolipin synthase (CRD1, YDL142C, Q07560); Lipase 5 (TGL5, YOR081C, Q12043); Lipase 4 (TGL4, YKR089C, P36165); Phosphatidylglycerophosphatase GEP4, mitochondrial (GEP4, YHR100C, P38812); Taz1p (N1NWI7); Cld1p (N1P9W4); Mitochondrial distribution and morphology protein 35 (MDM35, YKL053C-A, O60200); Mitochondrial distribution and morphology protein 10 (MDM10, YAL010C, P18409); Maintenance of mitochondrial morphology protein 1 (MMM1, YLL006W, P41800); Mitochondrial distribution and morphology protein 34 (MDM34, YGL219C, P53083); Phosphatidate cytidylyltransferase, mitochondrial (TAM41, YGR046W, P53230); Protein UPS1, mitochondrial (UPS1, YLR193C, Q05776); Lysophosphatidic acid:oleoyl-CoA acyltransferase 1 (LOA1, YPR139C, Q06508); Mitochondrial distribution and morphology protein 12 (MDM12, YOL009C, Q92328)

Metabolites:
Coenzyme A; Glycerol 3-phosphate; Pyrophosphate; LPA(16:0/0:0); Cytidine triphosphate; Palmityl-CoA; Dihydroxyacetone phosphate; Cytidine monophosphate; NADPH; NADP; hexadec-2-enoyl-CoA; palmitoyl-CoA; hydron; water; phosphate; PA(16:0/16:1(9Z)); CL(10:0/16:0/16:0/24:1(9Z)); 1-MLCL(0:0/10:0/16:0/16:0); 2-MLCL(10:0/16:0/16:0/0:0); CDP-DG(10:0/16:0); CDP-DG(16:0/24:1(9Z)); PA(10:0/16:0); PGP(16:0/16:0); PG(16:0/16:0); Glycerone phosphate